Purine metabolism in an organism or community that the file does not name
Subsystem of SRR9206459.asm1 (Gibbons-Lab/2021_microbiome_course_data), a genome-scale metabolic model of an organism or community that the file does not name. It holds 8 reactions and 5 genes.
The model file names no subsystems; reactions are grouped by the subsystem or pathway that their identifiers have in BiGG, VMH, KEGG or MetaCyc, so a group may be only a fragment of its pathway.

1. DGTP:pyruvate 2-O-phosphotransferase, cytosol, EC 2.7.1.40
   DGDP + H+ + Phosphoenolpyruvate → DGTP + Pyruvate  (cytosol)
   Genes: k141_14_57
   Rhea 30791, 30792; KEGG R01858; MetaNetX MNXR95613

2. Allantoin transport in via proton symport
   Allantoin [extracellular space] + H+ [extracellular space] → Allantoin [cytosol] + H+ [cytosol]
   MetaNetX MNXR95770

3. AP3S
   ADP + ATP + 4 H+ → P1,P3-Bis(5-adenosyl) triphosphate + Diphosphate  (cytosol)
   Genes: k141_50_397

4. TPHAP
   H2O + P1,P3-Bis(5-adenosyl) triphosphate → ADP + AMP + 5 H+  (cytosol)

5. Deoxyguanosine kinase, EC 2.7.1.113, 2.7.1.145, 2.7.1.74
   ATP + Deoxyguanosine → ADP + DGMP + H+  (cytosol)
   Genes: k141_14_38 or k141_47_162
   Rhea 19201, 19202; KEGG R01967; MetaNetX MNXR97323

6. GDPDPKE
   ATP + GTP + 6 H+ → AMP + PppGpp  (cytosol)
   Genes: k141_47_196

7. PPGPPDPE
   H2O + PppGpp → GTP + 7 H+ + Diphosphate  (cytosol)
   Genes: k141_47_196

8. DATP:pyruvate O2-phosphotransferase Purine metabolism EC:2.7.1.40
   DADP + H+ + Phosphoenolpyruvate → DATP + Pyruvate  (cytosol)
   Genes: k141_14_57
   Rhea 30727, 30728; KEGG R01138; MetaNetX MNXR97145

Genes: k141_14_57, k141_50_397, k141_14_38, k141_47_162, k141_47_196